Bile acid metabolism in Enterococcus faecium UAA718
Subsystem of AGORA2 Enterococcus faecium UAA718, a genome-scale metabolic model of Enterococcus faecium UAA718, version 2.01. It holds 4 reactions and 3 genes.

1. Glycochenodeoxycholate hydrolysis by bile salt hydrolase (EC 3.5.1.24) (GCDCHOLBHSe)
   glycochenodeoxycholate + H2O => chenodeoxycholate + Glycine + H+  (extracellular space)
   Genes: 1157456.3.1203.peg or 1157456.3.1696.peg or 1157456.3.1925.peg

2. Glycocholate hydrolysis by bile salt hydrolase (EC 3.5.1.24) (GCHOLBHSe)
   glycocholate + H2O => Cholate + Glycine + H+  (extracellular space)
   Genes: 1157456.3.1203.peg or 1157456.3.1696.peg or 1157456.3.1925.peg

3. Taurochenodeoxycholate hydrolysis by bile salt hydrolase (EC 3.5.1.24, EC 3.5.1.74) (TCDCHOLBHSe)
   H2O + taurochenodeoxycholate => chenodeoxycholate + H+ + Taurine  (extracellular space)
   Genes: 1157456.3.1203.peg or 1157456.3.1696.peg or 1157456.3.1925.peg

4. Taurocholate hydrolysis by bile salt hydrolase (EC 3.5.1.24) (TCHOLBHSe)
   H2O + taurocholate => Cholate + H+ + Taurine  (extracellular space)
   Genes: 1157456.3.1203.peg or 1157456.3.1696.peg or 1157456.3.1925.peg

Genes: 1157456.3.1203.peg, 1157456.3.1696.peg, 1157456.3.1925.peg